Model Exported from COBRA Toolbox (hongzhonglu/yeast_GEM_multi_omics_analysis): genome-scale metabolic model of Saccharomyces cerevisiae S288C
File BY4741_Unstressed_1784042189_BY94.xml in the GitHub repository hongzhonglu/yeast_GEM_multi_omics_analysis.

The model has 2304 reactions, 2147 metabolites and 695 genes. Metabolites by compartment: cytoplasm 2147.

Subsystems (reactions, genes):
- Exchange reaction: 273, 0
- Transport [c, e]: 194, 83
- SLIME reaction: 188, 0
- Glycerolipid metabolism: 112, 19
- Glycerophospholipid metabolism: 110, 11
- Transport [c, m]: 109, 24
- Transport [erm, lp]: 78, 0
- Transport [c, erm]: 72, 3
- Purine metabolism: 57, 38
- Transport [ce, erm]: 52, 1
- Transport [c, n]: 49, 0
- Pyrimidine metabolism: 40, 26
- Transport [er, g]: 40, 0
- Transport [erm, vm]: 40, 0
- Inositol phosphate metabolism: 34, 8
- Transport [c, lp]: 34, 0
- Transport [c, v]: 32, 5
- Transport [erm, gm]: 32, 1
- Transport [c, ce]: 30, 5
- Transport [erm, mm]: 30, 0
- Steroid biosynthesis: 28, 16
- Transport [c, p]: 27, 2
- Transport [c, er]: 27, 3
- Glycine, serine and threonine metabolism: 25, 21
- Glycolysis / gluconeogenesis: 24, 41
- tRNA metabolism: 23, 24
- Cysteine and methionine metabolism: 22, 24
- Terpenoid backbone biosynthesis: 20, 10
- Arginine and proline metabolism: 19, 11
- Valine, leucine and isoleucine metabolism: 17, 9
- Phenylalanine, tyrosine and tryptophan biosynthesis: 17, 13
- Citrate cycle (TCA cycle): 17, 23
- Pentose phosphate pathway: 15, 20
- Fatty acid ester pathway: 15, 19
- Tryptophan metabolism: 14, 12
- Biosynthesis of unsaturated fatty acids: 14, 6
- Transport [c, vm]: 14, 1
- Transport [c, mm]: 14, 0
- Fatty acid biosynthesis: 13, 10
- Transport [c, g]: 13, 1
- Sulfur metabolism: 12, 11
- Porphyrin and chlorophyll metabolism: 12, 21
- Glutathione metabolism: 12, 21
- Complex alcohol metabolism: 11, 12
- Thiamine metabolism: 11, 7
- Histidine metabolism: 10, 7
- Riboflavin metabolism: 10, 12
- Folate biosynthesis: 10, 9
- Tyrosine metabolism: 10, 7
- Pantothenate and coa biosynthesis: 9, 10
- Alanine, aspartate and glutamate metabolism: 9, 10
- Pyruvate metabolism: 9, 12
- Arginine biosynthesis: 9, 7
- N-glycan biosynthesis: 9, 18
- Oxidative phosphorylation: 9, 53
- Nicotinate and nicotinamide metabolism: 9, 9
- Growth: 9, 0
- Dipeptidases: 9, 0
- One carbon pool by folate: 8, 5
- Transport [erm, n]: 8, 0
- Transport [vm, gm]: 8, 0
- Transport [vm, ce]: 8, 0
- Starch and sucrose metabolism: 7, 19
- Lysine metabolism: 7, 10
- Sphingolipid metabolism: 7, 2
- Butanoate metabolism: 6, 5
- Glyoxylate and dicarboxylate metabolism: 6, 2
- Amino sugar and nucleotide sugar metabolism: 6, 7
- Transport [c, gm]: 6, 0
- Galactose metabolism: 5, 2
- Nitrogen metabolism: 5, 1
- Transport [p, m]: 5, 0
- Ubiquinone and other terpenoid-quinone biosynthesis: 4, 2
- Phenylalanine metabolism: 4, 7
- Beta-alanine metabolism: 4, 3
- Fructose and mannose metabolism: 4, 3
- Transport [erm, er]: 4, 0
- Transport [m, mm]: 4, 2
- Alternate carbon metabolism: 4, 0
- Pentose and glucuronate interconversions: 3, 0
- Biotin metabolism: 2, 1
- Fatty acid degradation: 2, 1
- Cellular response to anaerobic conditions: 2, 1
- C5-branched dibasic acid metabolism: 2, 0
- Vitamin b6 metabolism: 2, 2
- Ascospore biosynthesis: 2, 1
- Taurine and hypotaurine metabolism: 2, 0
- Carnitine metabolism: 1, 2
- Glycosylphosphatidylinositol (gpi)-anchor biosynthesis: 1, 1
- Propanoate metabolism: 1, 0
- Superoxide metabolism: 1, 1

Biomass reaction biomass pseudoreaction: 55.3 ATP + 55.3 H2O + lipid + protein + carbohydrate + RNA + DNA + cofactor + ion => 55.3 ADP + biomass + 55.3 H+ + 55.3 phosphate